Starch and sucrose metabolism in Fusobacterium necrophorum (metagenomic species pangenome msp_0574c)
Subsystem of Gut microbiome atlas model msp_0574c, a genome-scale metabolic model of Fusobacterium necrophorum (metagenomic species pangenome msp_0574c). It holds 11 reactions.
The model file names no subsystems; reactions are grouped by the subsystem or pathway that their identifiers have in BiGG, VMH, KEGG or MetaCyc, so a group may be only a fragment of its pathway.

1. UDP-D-glucuronate carboxy-lyase (rxn01007), EC 4.1.1.35
   H+ + UDPglucuronate ⇌ CO2 + UDP-xylose  (cytosol)

2. Protein-N(pai)-phosphohistidine:sugar N(pai)-phosphotransferase (rxn05899), EC 2.7.1.69
   H+ + Sucrose + Protein N-pros-phosphohistidine → 6-Phosphosucrose + Protein histidine  (cytosol)

3. 1,4-alpha-D-Glucan:orthophosphate alpha-D-glucosyltransferase (rxn06096), EC 2.4.1.1
   Phosphate + H+ + Starch ⇌ Glucose-1-phosphate + Amylose  (cytosol)

4. ATP:alpha-D-glucose-1-phosphate adenyltransferase (rxn00695), EC 2.7.7.27
   ATP + Glucose-1-phosphate ⇌ PPi + ADPglucose  (cytosol)

5. Cyclomaltodextrin dextrin-hydrolase (decyclizing) (rxn06316), EC 3.2.1.54
   H2O + Cyclomaltodextrin → Maltodextrin  (cytosol)

6. rxn11965, EC 2.7.1.69
   H+ + TRHL + Protein N-pros-phosphohistidine → Trehalose 6-phosphate + Protein histidine  (cytosol)

7. 1,4-alpha-D-Glucan maltohydrolase (rxn06097), EC 3.2.1.2
   Starch → 4 D-Glucose + Maltose  (cytosol)

8. Amylomaltase (maltotriose) (rxn08126), EC 2.4.1.25
   Maltose + Amylotriose ⇌ D-Glucose + Maltotetraose  (cytosol)

9. Amylomaltase (maltotetraose) (rxn08127), EC 2.4.1.25
   Maltose + Maltotetraose ⇌ D-Glucose + Maltopentaose  (cytosol)

10. Amylomaltase (maltopentaose) (rxn08128), EC 2.4.1.25
   Maltose + Maltopentaose ⇌ D-Glucose + Maltohexaose  (cytosol)

11. Protein-N(pai)-phosphohistidine:sugar N(pai)-phosphotransferase (rxn06592), EC 2.7.1.69
   H+ + Maltose + Protein N-pros-phosphohistidine → maltose-6-phosphate + Protein histidine  (cytosol)